One subsystem of Path2Models BMID000000142595, a genome-scale metabolic model of Streptococcus dysgalactiae subsp. equisimilis (strain ATCC 12394 / D166B): 1 reaction and 1 gene.
The model assigns no subsystems; reactions are grouped by the KEGG pathway of their KEGG reaction, so a group may be only a fragment of its pathway. Arrows are two-way because the pipeline did not curate directions.

reaction | equation | compartment | EC | gene rule | PMID
dTDPglucose 4,6-hydro-lyase | H2O + dTDP-4-dehydro-6-deoxy-alpha-D-glucose ⇌ dTDP-alpha-D-glucose | intracellular | 4.2.1.46 | SDE12394_06670 | -

Subsystem: Biosynthesis of vancomycin group antibiotics